Pathway: Microbial metabolism in diverse environments - Endozoicomonas sp. GU-1 (part 1 of 2)
KEGG pathway eng01120
Organism: Endozoicomonas sp. GU-1 (Prokaryotes > Bacteria > other Gammaproteobacteria > Endozoicomonas)
Genes are placed on KEGG's reference pathway by orthology. The organism may not use every step.
Only part of this genome's gene assignments is listed here.
Class: Pathway map

Methylcitrate cycle (module M00982, complete in this genome):
Step 1: Oxaloacetate + Propanoyl-CoA <=> 2-Methylcitrate. 2-Methylcitrate + CoA <=> Propanoyl-CoA + Oxaloacetate + H2O (R00931, EC 2.3.3.5). Catalysed by 2-methylcitrate synthase: prpC (O2T12_13955).
Step 2: 2-Methylcitrate <=> 2-Methyl-trans-aconitate. 2-Methylcitrate <=> 2-Methyl-trans-aconitate + H2O (R11263, EC 4.2.1.117). Catalysed by 2-methylcitrate dehydratase (2-methyl-trans-aconitate forming): acnD (O2T12_13950).
Step 3: 2-Methyl-trans-aconitate <=> (Z)-But-2-ene-1,2,3-tricarboxylate (R11264, EC 5.3.3.-). Catalysed by 2-methylaconitate isomerase: prpF (O2T12_13945).
Step 4: (Z)-But-2-ene-1,2,3-tricarboxylate <=> (2S,3R)-3-Hydroxybutane-1,2,3-tricarboxylate. (2S,3R)-3-Hydroxybutane-1,2,3-tricarboxylate <=> (Z)-But-2-ene-1,2,3-tricarboxylate + H2O (R04425, EC 4.2.1.99). Catalysed by aconitate hydratase 2 / 2-methylisocitrate dehydratase: acnB (O2T12_14680).
Step 5: (2S,3R)-3-Hydroxybutane-1,2,3-tricarboxylate <=> Succinate. (2S,3R)-3-Hydroxybutane-1,2,3-tricarboxylate <=> Pyruvate + Succinate (R00409, EC 4.1.3.30). Catalysed by isocitrate/methylisocitrate lyase: aceA (O2T12_13895).
Step 6: Succinate <=> Fumarate. Quinone + Succinate <=> Hydroquinone + Fumarate (R02164, EC 1.3.5.1). Catalysed by succinate dehydrogenase flavoprotein subunit: sdhA (O2T12_16855); succinate dehydrogenase iron-sulfur subunit: O2T12_16850; succinate dehydrogenase cytochrome b subunit: sdhC (O2T12_16865); succinate dehydrogenase membrane anchor subunit: sdhD (O2T12_16860); succinate dehydrogenase flavoprotein subunit: frdA (O2T12_07780); succinate dehydrogenase iron-sulfur subunit: O2T12_07785; succinate dehydrogenase subunit C: O2T12_07790; succinate dehydrogenase subunit D: O2T12_07795.
Step 7: Fumarate <=> (S)-Malate. (S)-Malate <=> Fumarate + H2O (R01082, EC 4.2.1.2). Catalysed by fumarate hydratase, class I: O2T12_16145.
Step 8: (S)-Malate <=> Oxaloacetate. (S)-Malate + NAD+ <=> Oxaloacetate + NADH + H+ (R00342, EC 1.1.1.37). Catalysed by malate dehydrogenase: O2T12_05345.

Dimethylsulfoniopropionate (DMSP) degradation, cleavage pathway, DMSP => acetyl-CoA (module M00991, complete in this genome):
Step 1: S,S-Dimethyl-beta-propiothetin <=> Dimethyl sulfide + 3-Hydroxypropanoate. S,S-Dimethyl-beta-propiothetin + H2O <=> Dimethyl sulfide + 3-Hydroxypropanoate (R13452). Catalysed by DMSP lyase: O2T12_06265.
Step 2: 3-Hydroxypropanoate <=> 3-Oxopropanoate. Reaction R13457.
Step 3: 3-Oxopropanoate <=> Acetyl-CoA. 3-Oxopropanoate + CoA + NAD+ <=> Acetyl-CoA + CO2 + NADH + H+ (R00705, EC 1.2.1.18, 1.2.1.27). Catalysed by malonate-semialdehyde dehydrogenase (acetylating) / methylmalonate-semialdehyde dehydrogenase: O2T12_21335, O2T12_21595. Alternatively: 3-Oxopropanoate + CoA + NADP+ <=> Acetyl-CoA + CO2 + NADPH + H+ (R00706, EC 1.2.1.18). Catalysed by malonate-semialdehyde dehydrogenase (acetylating) / methylmalonate-semialdehyde dehydrogenase: O2T12_21335, O2T12_21595.

Reductive citrate cycle (Arnon-Buchanan cycle) (module M00173, partly present):
Step 1: Acetyl-CoA <=> Pyruvate. 2 Reduced ferredoxin + Acetyl-CoA + CO2 + 2 H+ <=> 2 Oxidized ferredoxin + Pyruvate + CoA (R01196, EC 1.2.7.1). Catalysed by pyruvate-ferredoxin/flavodoxin oxidoreductase: nifJ (O2T12_02495). Alternatively: Pyruvate + CoA + Oxidized flavodoxin <=> Acetyl-CoA + CO2 + Reduced flavodoxin (R10866, EC 1.2.8.1). Catalysed by pyruvate-ferredoxin/flavodoxin oxidoreductase: nifJ.
Step 2: Pyruvate <=> Phosphoenolpyruvate. ATP + Pyruvate + H2O <=> AMP + Phosphoenolpyruvate + Orthophosphate (R00199, EC 2.7.9.2). Catalysed by pyruvate, water dikinase: ppsA (O2T12_13925).
Step 3: Phosphoenolpyruvate <=> Oxaloacetate. Orthophosphate + Oxaloacetate <=> H2O + Phosphoenolpyruvate + CO2 (R00345, EC 4.1.1.31). Catalysed by phosphoenolpyruvate carboxylase: ppc (O2T12_20435).
Step 4: Oxaloacetate <=> (S)-Malate. Reaction R00342 (O2T12_05345), as in step 8 of module M00982.
Step 5: (S)-Malate <=> Fumarate. Reaction R01082 (O2T12_16145), as in step 7 of module M00982.
Step 6: Fumarate <=> Succinate. Reaction R02164 (sdhA, O2T12_16850, sdhC, sdhD, frdA, O2T12_07785, O2T12_07790, O2T12_07795), as in step 6 of module M00982.
Step 7: Succinate <=> Succinyl-CoA. ATP + Succinate + CoA <=> ADP + Orthophosphate + Succinyl-CoA (R00405, EC 6.2.1.5). Catalysed by succinyl-CoA synthetase alpha subunit: sucD (O2T12_16825); succinyl-CoA synthetase beta subunit: sucC (O2T12_16830).
Step 8: Succinyl-CoA <=> 2-Oxoglutarate. Reaction R01197.
Step 9: 2-Oxoglutarate <=> Isocitrate. Isocitrate + NADP+ <=> 2-Oxoglutarate + CO2 + NADPH + H+ (R00267, EC 1.1.1.42). Catalysed by isocitrate dehydrogenase: icd (O2T12_13850).
Step 10: Isocitrate <=> cis-Aconitate. Isocitrate <=> cis-Aconitate + H2O (R01900, EC 4.2.1.3). Catalysed by aconitate hydratase 2 / 2-methylisocitrate dehydratase: acnB.
Step 11: cis-Aconitate <=> Citrate. Citrate <=> cis-Aconitate + H2O (R01325, EC 4.2.1.3). Catalysed by aconitate hydratase 2 / 2-methylisocitrate dehydratase: acnB.
Step 12: Citrate <=> (3S)-Citryl-CoA. Reaction R01322.
Step 13: (3S)-Citryl-CoA <=> Oxaloacetate + Acetyl-CoA. Reaction R00354.

Reductive pentose phosphate cycle (Calvin cycle) (module M00165, partly present):
Step 1: CO2 + D-Ribulose 1,5-bisphosphate <=> 3-Phospho-D-glycerate. Reaction R00024.
Step 2: 3-Phospho-D-glycerate <=> 3-Phospho-D-glyceroyl phosphate. ATP + 3-Phospho-D-glycerate <=> ADP + 3-Phospho-D-glyceroyl phosphate (R01512, EC 2.7.2.3). Catalysed by phosphoglycerate kinase: O2T12_23495.
Step 3: 3-Phospho-D-glyceroyl phosphate <=> D-Glyceraldehyde 3-phosphate. D-Glyceraldehyde 3-phosphate + Orthophosphate + NAD+ <=> 3-Phospho-D-glyceroyl phosphate + NADH + H+ (R01061, EC 1.2.1.12). Catalysed by glyceraldehyde 3-phosphate dehydrogenase (phosphorylating): gap (O2T12_19855).
Step 4: D-Glyceraldehyde 3-phosphate <=> Glycerone phosphate (R01015, EC 5.3.1.1). Catalysed by triosephosphate isomerase (TIM): tpiA (O2T12_03785).
Step 5: D-Glyceraldehyde 3-phosphate + Glycerone phosphate <=> D-Fructose 1,6-bisphosphate. D-Fructose 1,6-bisphosphate <=> Glycerone phosphate + D-Glyceraldehyde 3-phosphate (R01068, EC 4.1.2.13). Catalysed by fructose-bisphosphate aldolase, class II: fbaA (O2T12_19870).
Step 6: D-Fructose 1,6-bisphosphate <=> D-Fructose 6-phosphate. D-Fructose 1,6-bisphosphate + H2O <=> D-Fructose 6-phosphate + Orthophosphate (R00762, EC 3.1.3.11). Catalysed by fructose-1,6-bisphosphatase II: glpX (O2T12_03330).
Step 7: D-Fructose 6-phosphate + D-Glyceraldehyde 3-phosphate <=> D-Erythrose 4-phosphate + D-Xylulose 5-phosphate (R01067, EC 2.2.1.1). Catalysed by transketolase: tkt (O2T12_23420).
Step 8: D-Erythrose 4-phosphate + Glycerone phosphate <=> Sedoheptulose 1,7-bisphosphate. Sedoheptulose 1,7-bisphosphate <=> Glycerone phosphate + D-Erythrose 4-phosphate (R01829, EC 4.1.2.13). Catalysed by fructose-bisphosphate aldolase, class II: fbaA.
Step 9: From the product of step 7: D-Erythrose 4-phosphate + D-Fructose 6-phosphate <=> Sedoheptulose 7-phosphate + D-Glyceraldehyde 3-phosphate. Sedoheptulose 7-phosphate + D-Glyceraldehyde 3-phosphate <=> D-Erythrose 4-phosphate + D-Fructose 6-phosphate (R08575, EC 2.2.1.2). Catalysed by transaldolase: tal (O2T12_03035).
Step 10: From the product of step 8: Sedoheptulose 1,7-bisphosphate <=> Sedoheptulose 7-phosphate. Reaction R01845.
Step 11: Sedoheptulose 7-phosphate + D-Glyceraldehyde 3-phosphate <=> D-Ribose 5-phosphate + D-Xylulose 5-phosphate (R01641, EC 2.2.1.1). Catalysed by transketolase: tkt.
Step 12: D-Ribose 5-phosphate <=> D-Ribulose 5-phosphate. Reaction R01056.
Step 13: From the product of step 11: D-Xylulose 5-phosphate <=> D-Ribulose 5-phosphate. D-Ribulose 5-phosphate <=> D-Xylulose 5-phosphate (R01529, EC 5.1.3.1). Catalysed by ribulose-phosphate 3-epimerase: rpe (O2T12_06045).
Step 14: D-Ribulose 5-phosphate <=> D-Ribulose 1,5-bisphosphate. Reaction R01523.

Pentose phosphate pathway (Pentose phosphate cycle) (module M00004, partly present):
Step 1: beta-D-Glucose 6-phosphate <=> D-Glucono-1,5-lactone 6-phosphate. Reaction R02736 or R10907.
Step 2: D-Glucono-1,5-lactone 6-phosphate <=> 6-Phospho-D-gluconate. Reaction R02035.
Step 3: 6-Phospho-D-gluconate <=> D-Ribulose 5-phosphate. Reaction R01528 or R10221.
Step 4: D-Ribulose 5-phosphate <=> D-Xylulose 5-phosphate. Reaction R01529 (rpe), as in step 13 of module M00165.
Step 5: From the product of step 3: D-Ribulose 5-phosphate <=> D-Ribose 5-phosphate. Reaction R01056.
Step 6: D-Ribose 5-phosphate + D-Xylulose 5-phosphate <=> Sedoheptulose 7-phosphate + D-Glyceraldehyde 3-phosphate. Reaction R01641 (tkt), as in step 11 of module M00165.
Step 7: Sedoheptulose 7-phosphate + D-Glyceraldehyde 3-phosphate <=> D-Erythrose 4-phosphate + D-Fructose 6-phosphate. Reaction R08575 (tal), as in step 9 of module M00165.
Step 8: D-Erythrose 4-phosphate + D-Xylulose 5-phosphate <=> D-Fructose 6-phosphate + D-Glyceraldehyde 3-phosphate. Reaction R01067 (tkt), as in step 7 of module M00165.
Step 9: D-Fructose 6-phosphate <=> alpha-D-Glucose 6-phosphate. alpha-D-Glucose 6-phosphate <=> D-Fructose 6-phosphate (R13199, EC 5.3.1.9). Catalysed by glucose-6-phosphate isomerase: pgi (O2T12_02775).
Step 10: alpha-D-Glucose 6-phosphate <=> beta-D-Glucose 6-phosphate (R02739, EC 5.1.3.15, 5.3.1.9). Catalysed by glucose-6-phosphate 1-epimerase: O2T12_09370; glucose-6-phosphate isomerase: pgi.

Assimilatory sulfate reduction, sulfate => H2S (module M00176, partly present):
Step 1: Sulfate <=> Adenylyl sulfate. ATP + Sulfate <=> Diphosphate + Adenylyl sulfate (R00529, EC 2.7.7.4). Catalysed by bifunctional enzyme CysN/CysC: cysN (O2T12_21525); sulfate adenylyltransferase subunit 2: cysD (O2T12_21530).
Step 2: Adenylyl sulfate <=> 3'-Phosphoadenylyl sulfate. ATP + Adenylyl sulfate <=> ADP + 3'-Phosphoadenylyl sulfate (R00509, EC 2.7.1.25). Catalysed by bifunctional enzyme CysN/CysC: cysN.
Step 3: 3'-Phosphoadenylyl sulfate <=> Sulfite. Thioredoxin + 3'-Phosphoadenylyl sulfate <=> Thioredoxin disulfide + Sulfite + Adenosine 3',5'-bisphosphate (R02021, EC 1.8.4.8). Catalysed by phosphoadenosine phosphosulfate reductase: O2T12_16170.
Step 4: Sulfite <=> Hydrogen sulfide. Hydrogen sulfide + 3 NADP+ + 3 H2O <=> Sulfite + 3 NADPH + 3 H+ (R00858, EC 1.8.1.2). Catalysed by sulfite reductase (NADPH) hemoprotein beta-component: O2T12_13640.

Semi-phosphorylative Entner-Doudoroff pathway, gluconate => glycerate-3P (module M00308, partly present):
Step 1: D-Gluconic acid <=> 2-Dehydro-3-deoxy-D-gluconate. Reaction R01538.
Step 2: 2-Dehydro-3-deoxy-D-gluconate <=> 2-Dehydro-3-deoxy-6-phospho-D-gluconate. ATP + 2-Dehydro-3-deoxy-D-gluconate <=> ADP + 2-Dehydro-3-deoxy-6-phospho-D-gluconate (R01541, EC 2.7.1.45). Catalysed by 2-dehydro-3-deoxygluconokinase: O2T12_23820.
Step 3: 2-Dehydro-3-deoxy-6-phospho-D-gluconate <=> D-Glyceraldehyde 3-phosphate + Pyruvate (R05605, EC 4.1.2.14). Catalysed by 2-dehydro-3-deoxyphosphogluconate aldolase / (4S)-4-hydroxy-2-oxoglutarate aldolase: O2T12_23815.
Step 4: D-Glyceraldehyde 3-phosphate <=> 3-Phospho-D-glyceroyl phosphate. Reaction R01061 (gap), as in step 3 of module M00165.
Step 5: 3-Phospho-D-glyceroyl phosphate <=> 3-Phospho-D-glycerate. Reaction R01512 (O2T12_23495), as in step 2 of module M00165.

Assimilatory nitrate reduction, nitrate => ammonia (module M00531, partly present):
Step 1: Nitrate <=> Nitrite. Nitrite + Acceptor + H2O <=> Nitrate + Reduced acceptor (R00798, EC 1.7.99.-). Catalysed by assimilatory nitrate reductase catalytic subunit: O2T12_16905.
Step 2: Nitrite <=> Ammonia. Ammonia + 3 NAD+ + 2 H2O <=> Nitrite + 3 NADH + 3 H+ (R00787, EC 1.7.1.15, 1.7.1.4). Catalysed by nitrite reductase (NADH) large subunit: nirB (O2T12_16920); nitrite reductase (NADH) small subunit: nirD (O2T12_16915); nitrite reductase [NAD(P)H] large subunit: O2T12_16910. Alternatively: Ammonia + 3 NADP+ + 2 H2O <=> Nitrite + 3 NADPH + 3 H+ (R00789, EC 1.7.1.4). Catalysed by nitrite reductase [NAD(P)H] large subunit: O2T12_16910.

Further reactions:
Acetyl-CoA <=> Malonyl-CoA. ATP + Acetyl-CoA + HCO3- <=> ADP + Orthophosphate + Malonyl-CoA (R00742, EC 6.4.1.2). Catalysed by acetyl-CoA carboxylase, biotin carboxylase subunit: accC (O2T12_07695); acetyl-CoA carboxylase carboxyl transferase subunit alpha: accA (O2T12_12195); acetyl-CoA carboxylase biotin carboxyl carrier protein: accB (O2T12_07700).
3-Hydroxypropionyl-CoA <=> Propenoyl-CoA. 3-Hydroxypropionyl-CoA <=> Propenoyl-CoA + H2O (R03045, EC 4.2.1.17). Catalysed by 3-hydroxyacyl-CoA dehydrogenase / enoyl-CoA hydratase / 3-hydroxybutyryl-CoA epimerase / enoyl-CoA isomerase: fadB (O2T12_12680).
Propenoyl-CoA <=> Propanoyl-CoA. Propanoyl-CoA + NADP+ <=> Propenoyl-CoA + NADPH + H+ (R00919, EC 1.3.1.-). Catalysed by acrylyl-CoA reductase (NADPH): O2T12_16010.
Crotonoyl-CoA <=> (S)-3-Hydroxybutanoyl-CoA. (S)-3-Hydroxybutanoyl-CoA <=> Crotonoyl-CoA + H2O (R03026, EC 4.2.1.17). Catalysed by 3-hydroxyacyl-CoA dehydrogenase / enoyl-CoA hydratase / 3-hydroxybutyryl-CoA epimerase / enoyl-CoA isomerase: fadB.
(S)-3-Hydroxybutanoyl-CoA <=> Acetoacetyl-CoA. (S)-3-Hydroxybutanoyl-CoA + NAD+ <=> Acetoacetyl-CoA + NADH + H+ (R01975, EC 1.1.1.35). Catalysed by 3-hydroxyacyl-CoA dehydrogenase / enoyl-CoA hydratase / 3-hydroxybutyryl-CoA epimerase / enoyl-CoA isomerase: fadB; 3-hydroxyacyl-CoA dehydrogenase: O2T12_18430.
Acetoacetyl-CoA <=> Acetyl-CoA. 2 Acetyl-CoA <=> CoA + Acetoacetyl-CoA (R00238, EC 2.3.1.16, 2.3.1.9). Catalysed by acetyl-CoA C-acetyltransferase: O2T12_11455; acetyl-CoA acyltransferase: fadA (O2T12_12685).
2-Hydroxymuconate <=> gamma-Oxalocrotonate (R03966, EC 5.3.2.6). Catalysed by 4-oxalocrotonate tautomerase: O2T12_20420.
Acetaldehyde <=> Acetyl-CoA. Acetaldehyde + CoA + NAD+ <=> Acetyl-CoA + NADH + H+ (R00228, EC 1.2.1.10). Catalysed by acetaldehyde dehydrogenase (acetylating): O2T12_24445; acetaldehyde dehydrogenase / alcohol dehydrogenase: adhE (O2T12_19865).
2-Hydroxy-5-methyl-cis,cis-muconate <=> 2-Oxo-5-methyl-cis-muconate (R05389, EC 5.3.2.6). Catalysed by 4-oxalocrotonate tautomerase: O2T12_20420.
(R)-3-Hydroxybutanoyl-CoA <=> Crotonoyl-CoA. (R)-3-Hydroxybutanoyl-CoA <=> Crotonoyl-CoA + H2O (R03027, EC 4.2.1.55). Catalysed by 3-hydroxybutyryl-CoA dehydratase: O2T12_06990.
Oxaloacetate + Acetyl-CoA <=> Citrate. Citrate + CoA <=> Acetyl-CoA + H2O + Oxaloacetate (R00351, EC 2.3.3.1, 2.3.3.5). Catalysed by citrate synthase: gltA (O2T12_16870); 2-methylcitrate synthase: prpC.
Isocitrate <=> Oxalosuccinate. Isocitrate + NADP+ <=> Oxalosuccinate + NADPH + H+ (R01899, EC 1.1.1.42). Catalysed by isocitrate dehydrogenase: icd.
Oxalosuccinate <=> 2-Oxoglutarate. Oxalosuccinate <=> 2-Oxoglutarate + CO2 (R00268, EC 1.1.1.42). Catalysed by isocitrate dehydrogenase: icd.
2-Oxoglutarate <=> L-Glutamate. L-Glutamate + NADP+ + H2O <=> 2-Oxoglutarate + Ammonia + NADPH + H+ (R00248, EC 1.4.1.13). Catalysed by glutamate synthase (NADPH) large chain: gltB (O2T12_07625); glutamate synthase (NADPH) small chain: O2T12_07630.
L-Lysine <=> D-Lysine (R00460, EC 5.1.1.10). Catalysed by amino-acid racemase: O2T12_17445.
Glycine <=> L-Serine. 5,10-Methylenetetrahydrofolate + Glycine + H2O <=> Tetrahydrofolate + L-Serine (R00945, EC 2.1.2.1). Catalysed by glycine hydroxymethyltransferase: O2T12_06925.
D-Glycerate <=> 2-Phospho-D-glycerate. D-Glycerate + ATP <=> 2-Phospho-D-glycerate + ADP (R08572, EC 2.7.1.165). Catalysed by glycerate 2-kinase: O2T12_16990.
2-Phospho-D-glycerate <=> Phosphoenolpyruvate. 2-Phospho-D-glycerate <=> Phosphoenolpyruvate + H2O (R00658, EC 4.2.1.11). Catalysed by enolase 1/2/3: eno (O2T12_15235).
5-Carboxy-2-pentenoyl-CoA <=> (3S)-3-Hydroxyadipyl-CoA. 5-Carboxy-2-pentenoyl-CoA + H2O <=> (3S)-3-Hydroxyadipyl-CoA (R06942, EC 4.2.1.17). Catalysed by 3-hydroxyacyl-CoA dehydrogenase / enoyl-CoA hydratase / 3-hydroxybutyryl-CoA epimerase / enoyl-CoA isomerase: fadB.
(3S)-3-Hydroxyadipyl-CoA <=> 3-Oxoadipyl-CoA. (3S)-3-Hydroxyadipyl-CoA + NAD+ <=> 3-Oxoadipyl-CoA + NADH + H+ (R06941, EC 1.1.1.35). Catalysed by 3-hydroxyacyl-CoA dehydrogenase / enoyl-CoA hydratase / 3-hydroxybutyryl-CoA epimerase / enoyl-CoA isomerase: fadB.
3-Oxoadipyl-CoA <=> Succinyl-CoA. Succinyl-CoA + Acetyl-CoA <=> CoA + 3-Oxoadipyl-CoA (R00829, EC 2.3.1.16). Catalysed by acetyl-CoA acyltransferase: fadA.
Acetate <=> Acetyl phosphate. ATP + Acetate <=> ADP + Acetyl phosphate (R00315, EC 2.7.2.1). Catalysed by acetate kinase: O2T12_20780.
Acetate <=> Acetyl-CoA. ATP + Acetate + CoA <=> AMP + Diphosphate + Acetyl-CoA (R00235, EC 6.2.1.1). Catalysed by acetyl-CoA synthetase: acs (O2T12_10990).
10-Formyltetrahydrofolate <=> 5,10-Methenyltetrahydrofolate. 5,10-Methenyltetrahydrofolate + H2O <=> 10-Formyltetrahydrofolate + H+ (R01655, EC 3.5.4.9). Catalysed by methylenetetrahydrofolate dehydrogenase (NADP+) / methenyltetrahydrofolate cyclohydrolase: folD (O2T12_14625).
5,10-Methenyltetrahydrofolate <=> 5,10-Methylenetetrahydrofolate. 5,10-Methylenetetrahydrofolate + NADP+ <=> 5,10-Methenyltetrahydrofolate + NADPH (R01220, EC 1.5.1.5). Catalysed by methylenetetrahydrofolate dehydrogenase (NADP+) / methenyltetrahydrofolate cyclohydrolase: folD.
5,10-Methylenetetrahydrofolate <=> 5-Methyltetrahydrofolate. 5-Methyltetrahydrofolate + NAD+ <=> 5,10-Methylenetetrahydrofolate + NADH + H+ (R07168, EC 1.5.1.54). Catalysed by methylenetetrahydrofolate reductase (NADH): metF (O2T12_23390).
(2R)-3-Sulfolactate <=> 3-Sulfopyruvate. (2R)-3-Sulfolactate + NAD+ <=> 3-Sulfopyruvate + NADH + H+ (R07136, EC 1.1.1.37). Catalysed by malate dehydrogenase: O2T12_05345.
L-Aspartate <=> 4-Phospho-L-aspartate. ATP + L-Aspartate <=> ADP + 4-Phospho-L-aspartate (R00480, EC 2.7.2.4). Catalysed by aspartate kinase: O2T12_15075.
4-Phospho-L-aspartate <=> L-Aspartate 4-semialdehyde. L-Aspartate 4-semialdehyde + Orthophosphate + NADP+ <=> 4-Phospho-L-aspartate + NADPH + H+ (R02291, EC 1.2.1.11). Catalysed by aspartate-semialdehyde dehydrogenase: O2T12_15970, asd (O2T12_15980).
D-Galacturonate <=> D-Tagaturonate (R01983, EC 5.3.1.12). Catalysed by glucuronate isomerase: uxaC (O2T12_02405), O2T12_23835, O2T12_23840.
Propenoyl-CoA <=> 3-Hydroxypropanoate (R13455). Catalysed by CoA hydratase: O2T12_21325.
D-Fructose 6-phosphate <=> D-Fructose 1,6-bisphosphate. ATP + D-Fructose 6-phosphate <=> ADP + D-Fructose 1,6-bisphosphate (R00756, EC 2.7.1.11). Catalysed by 6-phosphofructokinase 1: pfkA (O2T12_19845); ATP-dependent phosphofructokinase / diphosphate-dependent phosphofructokinase: O2T12_06335.
Oxaloacetate <=> Phosphoenolpyruvate. ATP + Oxaloacetate <=> ADP + Phosphoenolpyruvate + CO2 (R00341, EC 4.1.1.49). Catalysed by phosphoenolpyruvate carboxykinase (ATP): pckA (O2T12_23300).
(S)-Malate <=> Pyruvate + CO2. (S)-Malate + NADP+ <=> Pyruvate + CO2 + NADPH + H+ (R00216, EC 1.1.1.40). Catalysed by malate dehydrogenase (oxaloacetate-decarboxylating)(NADP+): O2T12_07580.
3-(Methylthio)propanoyl-CoA <=> 3-(Methylthio)acryloyl-CoA. 3-(Methylthio)propanoyl-CoA + Acceptor <=> 3-(Methylthio)acryloyl-CoA + Reduced acceptor (R11130, EC 1.3.99.41). Catalysed by 3-(methylsulfanyl)propanoyl-CoA dehydrogenase: O2T12_04630, O2T12_04645.
Fumarate + Acetoacetate <=> 4-Fumarylacetoacetate. Acetoacetate + Fumarate <=> 4-Fumarylacetoacetate + H2O (R01364, EC 3.7.1.2). Catalysed by fumarylacetoacetase: fahA (O2T12_19045).
(S)-Malate <=> Glyoxylate. (S)-Malate + CoA <=> Acetyl-CoA + H2O + Glyoxylate (R00472, EC 2.3.3.9). Catalysed by malate synthase: O2T12_13875.
Pyruvate <=> Phosphoenolpyruvate. ATP + Pyruvate <=> ADP + Phosphoenolpyruvate (R00200, EC 2.7.1.40). Catalysed by pyruvate kinase: pykF (O2T12_13910), pyk (O2T12_19850).
Pyruvate <=> Acetyl-CoA. Pyruvate + CoA + NAD+ <=> Acetyl-CoA + CO2 + NADH + H+ (R00209, EC 1.2.1.104). Catalysed by pyruvate dehydrogenase E1 component: aceE (O2T12_23065); dihydrolipoyl dehydrogenase: lpdA (O2T12_16835); pyruvate dehydrogenase E2 component (dihydrolipoyllysine-residue acetyltransferase): O2T12_23060.
Pyruvate <=> Acetyl-CoA. Acetyl-CoA + Formate <=> CoA + Pyruvate (R00212, EC 2.3.1.54). Catalysed by formate C-acetyltransferase: pflB (O2T12_16460).
Pyruvate + Succinate semialdehyde <=> 2,4-Dihydroxyhept-2-enedioate. Succinate semialdehyde + Pyruvate <=> 2,4-Dihydroxyhept-2-enedioate (R01647, EC 4.1.2.52). Catalysed by 4-hydroxy-2-oxoheptanedioate aldolase: O2T12_21205.
L-Glutamate <=> L-Glutamine. 2 L-Glutamate + NADP+ <=> L-Glutamine + 2-Oxoglutarate + NADPH + H+ (R00114, EC 1.4.1.13). Catalysed by glutamate synthase (NADPH) large chain: gltB; glutamate synthase (NADPH) small chain: O2T12_07630.
